output_orthofinder_from_CFT073 (PaulineGHG/aucomana): (S)-lactate fermentation to propanoate, acetate and hydrogen
Organism: an organism or community that the file does not name
7 reactions and 21 genes.

1. Acetate kinase
   ATP + acetate ⇌ ADP + acetyl phosphate  (cytosol)
   Genes: (UTI89_C3550) or (UTI89_C2579)

2. Phosphate acetyltransferase
   phosphate + acetyl-CoA ⇌ acetyl phosphate + coenzyme A  (cytosol)
   Genes: UTI89_C2581

3. Formate hydrogenlyase
   H+ + formate → CO2 + H2  (cytosol)
   Genes: (UTI89_C3086) or (UTI89_C3087) or (UTI89_C3085) or (UTI89_C3082) or (UTI89_C3083) or (UTI89_C3084)

4. Fumarate hydratase class II
   (S)-malate ⇌ H2O + fumarate  (cytosol)
   Genes: (UTI89_C1800) or (UTI89_C4715) or (UTI89_C1799)

5. Fumarate reductase 13 kDa hydrophobic protein
   a menaquinol + fumarate ⇌ a menaquinone + succinate  (cytosol)
   Genes: (UTI89_C4751) or (UTI89_C4753) or (UTI89_C4754) or (UTI89_C4752)

6. NAD-dependent malic enzyme
   (S)-malate + NAD+ ⇌ oxaloacetate + NADH + H+  (cytosol)
   Genes: (UTI89_C3667) or (UTI89_C1697)

7. Putative conserved protein
   formate + acetyl-CoA ⇌ pyruvate + coenzyme A  (cytosol)
   Genes: (UTI89_C4542) or (UTI89_C4964) or (UTI89_C0826)